Vitamin B6 metabolism in Bifidobacteriaceae bacterium NR002
Subsystem of 2676754.3 (emmamglass/bacterialvaginosis_interactions), a genome-scale metabolic model of Bifidobacteriaceae bacterium NR002. It holds 3 reactions and 2 genes.
The model file names no subsystems; reactions are grouped by the subsystem or pathway that their identifiers have in BiGG, VMH, KEGG or MetaCyc, so a group may be only a fragment of its pathway.
Gene identifiers with a prefix, such as gva:HMPREF0424_0214, appear to be sequence matches in KEGG and can belong to other species.

1. PYRIDOXINE-4-DEHYDROGENASE-RXN (rxn38275_c), EC 1.1.1.65
   Pyridoxol + NADP <=> Pyridoxal + NADPH + H+  (cytosol)
   Genes: gva:HMPREF0424_0214

2. Rxnbwi-11.D (rxn38691_c), EC 2.7.1.35
   ATP + Pyridoxal <=> ADP + Pyridoxal phosphate + H+  (cytosol)

3. O-Phospho-4-hydroxy-L-threonine phospho-lyase (adding water) (rxn03446_c), EC 4.2.3.1
   4-(Phosphonooxy)-threonine + H2O => 4-Hydroxy-L-threonine + Phosphate  (cytosol)
   Genes: gva:HMPREF0424_1019

Genes: gva:HMPREF0424_0214, gva:HMPREF0424_1019